Pathway: Inositol phosphate metabolism - Stutzerimonas stutzeri ATCC 17588 = LMG 11199
KEGG pathway psz00562
Organism: Stutzerimonas stutzeri ATCC 17588 = LMG 11199 (Prokaryotes > Bacteria > other Gammaproteobacteria > Stutzerimonas)
Derived from the reference map by orthology, which does not show that the pathway is active here.
Class: Metabolism > Carbohydrate metabolism

## Reactions
- 1D-myo-Inositol 3-phosphate => myo-Inositol. 1D-myo-Inositol 3-phosphate + H2O <=> myo-Inositol + Orthophosphate (R01187, EC 3.1.3.25). Catalysed by myo-inositol-1(or 4)-monophosphatase: PSTAB_1498, suhB (PSTAB_3093).
- Inositol 1-phosphate => myo-Inositol. Inositol 1-phosphate + H2O <=> myo-Inositol + Orthophosphate (R01185, EC 3.1.3.25). Catalysed by myo-inositol-1(or 4)-monophosphatase: PSTAB_1498, suhB.
- 3-Oxopropanoate => Acetyl-CoA. 3-Oxopropanoate + CoA + NAD+ <=> Acetyl-CoA + CO2 + NADH + H+ (R00705, EC 1.2.1.18, 1.2.1.27). Catalysed by malonate-semialdehyde dehydrogenase (acetylating) / methylmalonate-semialdehyde dehydrogenase: mmsA (PSTAB_0531), mmsA (PSTAB_1821).
- 3-Oxopropanoate => Acetyl-CoA. 3-Oxopropanoate + CoA + NADP+ <=> Acetyl-CoA + CO2 + NADPH + H+ (R00706, EC 1.2.1.18). Catalysed by malonate-semialdehyde dehydrogenase (acetylating) / methylmalonate-semialdehyde dehydrogenase: mmsA.
- Glycerone phosphate => D-Glyceraldehyde 3-phosphate. D-Glyceraldehyde 3-phosphate <=> Glycerone phosphate (R01015, EC 5.3.1.1). Catalysed by triosephosphate isomerase (TIM): tpiA (PSTAB_3361).
- myo-Inositol 4-phosphate => myo-Inositol. myo-Inositol 4-phosphate + H2O <=> myo-Inositol + Orthophosphate (R01186, EC 3.1.3.25). Catalysed by myo-inositol-1(or 4)-monophosphatase: PSTAB_1498, suhB.
- Phytic acid => D-myo-Inositol 1,2,4,5,6-pentakisphosphate. Phytic acid + H2O <=> D-myo-Inositol 1,2,4,5,6-pentakisphosphate + Orthophosphate (R03371, EC 3.1.3.8). Catalysed by 3-phytase: PSTAB_1842.
